4 hydroxyphenylacetate catabolism in an organism or community that the file does not name
Subsystem of A_shahii (behzadk/ParaGEM), a genome-scale metabolic model of an organism or community that the file does not name. It holds 4 reactions and 2 genes.
The model file names no subsystems; reactions are grouped by the subsystem or pathway that their identifiers have in BiGG, VMH, KEGG or MetaCyc, so a group may be only a fragment of its pathway.

1. 4 hydroxyphenylacetate 3 monooxygenase FADH2, EC 1.14.14.9
   FADH2 + O2 + 4-Hydroxyphenylacetate -> FAD + H2O + 3-4-Dihydroxyphenylacetate  (cytosol)

2. 3 4 dihydroxyphenylacetate 2 3 dioxygenase, EC 1.13.11.15
   O2 + 3-4-Dihydroxyphenylacetate -> H+ + 2-Hydroxy-5-carboxymethylmuconate-Semialdehyde  (cytosol)
   Genes: CBK63266_1

3. 5 carboxymethyl 2 hydroxymuconate delta isomerase, EC 5.3.3.10
   5-Carboxymethyl-2-hydroxymuconate -> 5-Carboxy-2-oxohept-3-enedioate  (cytosol)

4. 5 carboxy 2 oxohept 3 enedioate decarboxylation
   H+ + 5-Carboxy-2-oxohept-3-enedioate -> CO2 + 2-Hydroxyhepta-2-4-dienedioate  (cytosol)
   Genes: CBK64080_1